# Glycine, serine and threonine metabolism - Mycoplasmoides genitalium M2321
KEGG pathway mgc00260
Organism: Mycoplasmoides genitalium M2321 (Prokaryotes > Bacteria > Mycoplasmatota > Mycoplasmoides)
The steps and any description are KEGG's general ones. This genome's genes are matched to them by orthology.
Only part of this genome's gene assignments is listed here.
Class: Metabolism > Amino acid metabolism

Reactions
Glycine <=> L-Serine. 5,10-Methylenetetrahydrofolate + Glycine + H2O <=> Tetrahydrofolate + L-Serine (R00945, EC 2.1.2.1). Catalysed by glycine hydroxymethyltransferase: glyA (CM9_02365).
Dihydrolipoylprotein => Lipoylprotein. Dihydrolipoylprotein + NAD+ <=> Lipoylprotein + NADH + H+ (R03815, EC 1.8.1.4). Catalysed by dihydrolipoyl dehydrogenase: CM9_01615.
2-Phospho-D-glycerate <=> 3-Phospho-D-glycerate (R01518, EC 5.4.2.12). Catalysed by 2,3-bisphosphoglycerate-independent phosphoglycerate mutase: CM9_02545.
